1308.0 (lanl/friendlyNets): Pentose and glucuronate interconversions
Organism: Streptococcus thermophilus
3 reactions and 3 genes.
The model file names no subsystems; reactions are grouped by the subsystem or pathway that their identifiers have in BiGG, VMH, KEGG or MetaCyc, so a group may be only a fragment of its pathway.

1. UTP:alpha-D-glucose-1-phosphate uridylyltransferase (rxn00213_c0), EC 2.7.7.9
   UTP + Glucose-1-phosphate => PPi + UDP-glucose  (cytosol)
   Genes: QYK21255.1

2. UDP-glucose:NAD+ 6-oxidoreductase (rxn00211_c0), EC 1.1.1.22
   2 NAD + H2O + UDP-glucose <=> 2 NADH + UDPglucuronate + 3 H+  (cytosol)
   Genes: QYK22270.1

3. L-Arabitol:NADP+ 1-oxidoreductase (rxn01291_c0), EC 1.1.1.21
   L-Lyxitol + NADP <=> L-Arabinose + NADPH + H+  (cytosol)
   Genes: QYK20905.1